Path2Models BMID000000142097: Carbon fixation pathways in prokaryotes
Organism: Sulfolobus acidocaldarius N8
23 reactions and 46 genes.
The model assigns no subsystems; reactions are grouped by the KEGG pathway of their KEGG reaction, so a group may be only a fragment of its pathway. Arrows are two-way because the pipeline did not curate directions.

1. Succinate:CoA ligase (ADP-forming), EC 6.2.1.4, 6.2.1.5
   ADP + phosphate + succinyl-CoA(5-) <-> CoA + succinate(2-) + ATP  (intracellular)
   Genes: SACN8_RS06040 [SacN8_06175] or sucD [SacN8_06180]

2. Succinate:(acceptor) oxidoreductase, EC 1.3.5.1, 1.3.99.1
   H(+) + succinate(2-) + FAD <-> H(+) + FADH2 + fumarate(2-)  (intracellular)
   Genes: SACN8_RS11605 [SacN8_04755] or SACN8_RS11610 [SacN8_04760] or SACN8_RS04690 [SacN8_04765]

3. (S)-malate hydro-lyase (fumarate-forming), EC 4.2.1.2
   H2O + fumarate(2-) <-> (S)-malate  (intracellular)
   Genes: SACN8_RS00580 [SacN8_00580]

4. (S)-malate:NAD+ oxidoreductase, EC 1.1.1.299, 1.1.1.37, 1.1.1.38
   H(+) + NADH(2-) + oxaloacetate <-> NAD(+) + (S)-malate  (intracellular)
   Genes: SACN8_RS01200 [SacN8_01200]

5. succinyl-CoA:malate CoA-transferase, EC 2.8.3.-
   succinyl-CoA(5-) + (S)-malate <-> (S)-malyl-CoA + succinate(2-)  (intracellular)
   Genes: SACN8_RS06040 [SacN8_06175] or sucD [SacN8_06180]

6. (S)-3-Hydroxybutanoyl-CoA:NAD+ oxidoreductase, EC 1.1.1.157, 1.1.1.211, 1.1.1.35
   H(+) + NADH(2-) + acetoacetyl-CoA(4-) <-> (S)-3-hydroxybutanoyl-CoA(4-) + NAD(+)  (intracellular)
   Genes: SACN8_RS05285 [SacN8_05395] or SACN8_RS10510 [SacN8_10815]

7. (S)-3-Hydroxybutanoyl-CoA hydro-lyase, EC 4.2.1.-, 4.2.1.116, 4.2.1.17, 4.2.1.55
   H2O + crotonoyl-CoA(4-) <-> (S)-3-hydroxybutanoyl-CoA(4-)  (intracellular)
   Genes: SACN8_RS05285 [SacN8_05395] or SACN8_RS10510 [SacN8_10815]

8. isocitrate hydro-lyase (cis-aconitate-forming), EC 4.2.1.3
   H2O + cis-aconitate(3-) <-> isocitrate(3-)  (intracellular)
   Genes: acnA [SacN8_05920]

9. Isocitrate:NADP+ oxidoreductase (decarboxylating), EC 1.1.1.42
   CO(2) + 2-oxoglutarate + NADPH <-> NADP(+) + isocitrate(3-)  (intracellular)
   Genes: SACN8_RS11270 [SacN8_11560]

10. formate:NADP+ oxidoreductase, EC 1.2.1.2, 1.2.1.43
   formate + NADP(+) <-> CO(2) + NADPH  (intracellular)
   Genes: fdhF [SacN8_01570]

11. pyruvate:ferredoxin 2-oxidoreductase (CoA-acetylating), EC 1.2.7.-, 1.2.7.1
   H(+) + CO(2) + reduced ferredoxin + acetyl-CoA(4-) <-> CoA + oxidized ferredoxin + pyruvate  (intracellular)
   Genes: SACN8_RS05190 [SacN8_05290] or SACN8_RS10665 [SacN8_10965] or SACN8_RS10670 [SacN8_10970] or SACN8_RS10675 [SacN8_10975] or porB [SacN8_10980] or SACN8_RS00645 [SacN8_00645] or SACN8_RS01655 [SacN8_01660]

12. 2-oxoglutarate:ferredoxin oxidoreductase (decarboxylating), EC 1.2.7.3
   2 H(+) + CO(2) + 2 reduced ferredoxin + succinyl-CoA(5-) <-> CoA + 2 oxidized ferredoxin + 2-oxoglutarate  (intracellular)
   Genes: SACN8_RS01005 [SacN8_01000] or SACN8_RS01010 [SacN8_01005] or SACN8_RS10945 [SacN8_11255] or SACN8_RS10950 [SacN8_11260] or SACN8_RS00645 [SacN8_00645] or SACN8_RS01655 [SacN8_01660]

13. ATP:pyruvate,water phosphotransferase, EC 2.7.9.2
   H2O + pyruvate + ATP <-> 2 H(+) + AMP + phosphoenolpyruvate + phosphate  (intracellular)
   Genes: ppsA [SacN8_06900] or pyk [SacN8_07995]

14. phosphate:oxaloacetate carboxy-lyase (adding phosphate;phosphoenolpyruvate-forming), EC 4.1.1.31
   H(+) + oxaloacetate + phosphate <-> CO(2) + H2O + phosphoenolpyruvate  (intracellular)
   Genes: ppcA [SacN8_00280] or SACN8_RS05240 [SacN8_05350]

15. citrate hydro-lyase (cis-aconitate-forming), EC 4.2.1.3, 4.2.1.4
   H2O + cis-aconitate(3-) <-> citrate  (intracellular)
   Genes: acnA [SacN8_05920]

16. acetyl-CoA:oxaloacetate C-acetyltransferase [(pro-S)-carboxymethyl-forming, ADP-phosphorylating], EC 2.3.3.8, 4.1.3.6
   CoA + citrate + ATP <-> acetyl-CoA(4-) + oxaloacetate + ADP + phosphate  (intracellular)
   Genes: gltA [SacN8_01180] or SACN8_RS01525 [SacN8_01530]

17. Acetate:CoA ligase (AMP-forming), EC 6.2.1.1
   diphosphate(3-) + AMP + acetyl-CoA(4-) <-> CoA + acetate + ATP  (intracellular)
   Genes: SACN8_RS00115 [SacN8_00120] or acs [SacN8_01500] or SACN8_RS05475 [SacN8_05595] or SACN8_RS10590 [SacN8_10890] or SACN8_RS10905 [SacN8_11210]

18. Acetyl-CoA:acetyl-CoA C-acetyltransferase, EC 2.3.1.16, 2.3.1.9
   CoA + acetoacetyl-CoA(4-) <-> 2 acetyl-CoA(4-)  (intracellular)
   Genes: SACN8_RS04600 [SacN8_04675] or SACN8_RS05310 [SacN8_05420] or SACN8_RS05345 [SacN8_05455] or SACN8_RS10465 [SacN8_10770] or SACN8_RS10575 [SacN8_10875] or SACN8_RS10580 [SacN8_10880] or SACN8_RS10855 [SacN8_11155]

19. (R)-Methylmalonyl-CoA CoA-carbonylmutase, EC 5.4.99.2
   succinyl-CoA(5-) <-> (R)-methylmalonyl-CoA(5-)  (intracellular)
   Genes: SACN8_RS00280 [SacN8_00295] or SACN8_RS04415 [SacN8_04480]

20. Methylmalonyl-CoA epimerase, EC 5.1.99.1
   (R)-methylmalonyl-CoA(5-) <-> (S)-methylmalonyl-CoA(5-)  (intracellular)
   Genes: mce [SacN8_04475]

21. Vinylacetyl-CoA delta3-delta2-isomerase, EC 5.3.3.3
   crotonoyl-CoA(4-) <-> vinylacetyl-CoA(4-)  (intracellular)
   Genes: SACN8_RS10150 [SacN8_10430]

22. 4-hydroxybutanoyl-CoA hydro-lyase, EC 4.2.1.120
   H2O + vinylacetyl-CoA(4-) <-> 4-hydroxybutyryl-CoA(4-)  (intracellular)
   Genes: SACN8_RS10150 [SacN8_10430]

23. Formate:tetrahydrofolate ligase (ADP-forming), EC 3.5.4.9, 6.3.4.3
   ATP + formate + (6S)-5,6,7,8-tetrahydrofolate <-> 10-formyltetrahydrofolate(2-) + ADP + phosphate  (intracellular)
   Genes: purT [SacN8_01030]